Pathway: Quorum sensing - Salmonella enterica subsp. enterica serovar Enteritidis EC20090531
KEGG pathway senq02024
Organism: Salmonella enterica subsp. enterica serovar Enteritidis EC20090531 (Prokaryotes > Bacteria > Enterobacteria > Salmonella)
Genes are placed on KEGG's reference pathway by orthology. The organism may not use every step.
Class: Cellular Processes > Cellular community - prokaryotes

Interactions and regulation (reference wiring, genes placed by orthology)
Key: -> activation, -| inhibition, => induced expression, =| repressed expression, --- binding, -+- dissociation, ..> indirect effect, -/- lost interaction, ... state change.
AU40_17315 [qseC] -> AU40_17310 [qseB]; AU40_03815 [kdpE]; AU40_14485 [glrR] (phosphorylation)
AU40_17310 [qseB] => AU40_06285 [flhD]; AU40_06290 [flhC]
AU40_14495 [glrK] -> AU40_14485 [glrR] (phosphorylation)
AU40_15205 [luxS] is linked to R-THMF (relation type not given)
R-THMF is linked to AU40_22310 [lsrR] (relation type not given)
AU40_22310 [lsrR] =| AU40_22315 [lsrA]; AU40_22330 [lsrB]; AU40_22320 [lsrC]; AU40_22325 [lsrD]; AU40_22335 [lsrF]; AU40_22340 [lsrG]; AU40_22305 [lsrK]; AU40_22310 [lsrR]
AU40_06140 [sdiA] => AU40_13265 [gadC]
AU40_07740 [gmr] ..> AU40_14890 [bapA]
AU40_18940 [crp] => AU40_23185 [zur]

Genes
AU40_15205: S-ribosylhomocysteinase [K07173; EC 4.4.1.21]
hfq (AU40_23865): RNA chaperone Hfq [K03666]
AU40_07605: anthranilate synthase subunit I [K01657; EC 4.1.3.27]
AU40_04070: phospho-2-dehydro-3-deoxyheptonate aldolase [K01626; EC 2.5.1.54]
AU40_09815: phospho-2-dehydro-3-deoxyheptonate aldolase [K01626; EC 2.5.1.54]
AU40_14780: phospho-2-dehydro-3-deoxyheptonate aldolase [K01626; EC 2.5.1.54]
AU40_17315: sensor protein QseC [K07645; EC 2.7.13.3]
AU40_17310: two-component system response regulator [K07666]
AU40_14495: histidine kinase [K07711; EC 2.7.13.3]
AU40_14485: response regulator GlrR [K07715]
AU40_06285: transcriptional regulator [K02403]
AU40_06290: transcriptional regulator [K02402]
AU40_03815: two-component system response regulator [K07667]
AU40_06140: LuxR family transcriptional regulator [K07782]
AU40_13265: amino acid transporter [K20265]
AU40_22330: autoinducer [K10555]
AU40_22320: ABC transporter permease [K10556]
AU40_22325: autoinducer 2 import system permease LsrD [K10557]
AU40_22315: ABC transporter ATP-binding protein [K10558]
AU40_22305: autoinducer-2 kinase [K11216; EC 2.7.1.189]
AU40_22310: transcriptional regulator LsrR [K11531]
AU40_22335: autoinducer 2 aldolase [K08321; EC 2.3.1.245]
AU40_22340: autoinducer 2-degrading protein LsrG [K11530; EC 5.3.1.32]
AU40_19465: leucine ABC transporter subunit substrate-binding protein LivK [K01999]
AU40_19485: leucine ABC transporter subunit substrate-binding protein LivK [K01999]
AU40_19460: branched-chain amino acid transporter permease subunit LivH [K01997]
livM (AU40_19455): branched-chain amino acid ABC transporter permease [K01998]
livG (AU40_19450): high-affinity branched-chain amino acid ABC transporter ATP-binding protein LivG [K01995]
livF (AU40_19445): ABC transporter ATP-binding protein [K01996]
rcsA (AU40_05970): helix-turn-helix transcriptional regulator [K07781]
AU40_07740: RNase II stability modulator [K14051; EC 3.1.4.52]
AU40_14890: large repetitive protein [K20276]
AU40_07070: long-chain fatty acid--CoA ligase [K01897; EC 6.2.1.3]
AU40_18940: Crp/Fnr family transcriptional regulator [K10914]
AU40_23185: zinc uptake transcriptional repressor [K09823]
ribA (AU40_07685): GTP cyclohydrolase [K01497; EC 3.5.4.25]
ribD (AU40_02255): bifunctional diaminohydroxyphosphoribosylaminopyrimidine deaminase/5-amino-6-(5-phosphoribosylamino)uracil reductase [K11752; EC 3.5.4.26, 1.1.1.193]
AU40_08490: hypothetical protein [K09936]
AU40_19390: hypothetical protein [K09936]
AU40_01900: multidrug transporter [K18139]
AU40_12255: multidrug transporter permease [K18139]
AU40_07485: oligopeptide ABC transporter substrate-binding protein OppA [K15580]
AU40_07860: oligopeptide ABC transporter substrate-binding protein OppA [K15580]
oppB (AU40_07490): oligopeptide transporter permease [K15581]
AU40_07495: peptide ABC transporter permease [K15582]
oppD (AU40_07500): oligopeptide transporter ATP-binding component [K15583]
AU40_07505: peptide ABC transporter ATP-binding protein [K10823]
AU40_10385: nickel ABC transporter substrate-binding protein [K02035]
AU40_10380: peptide ABC transporter permease [K02033]
AU40_10375: peptide ABC transporter permease [K02034]
AU40_10370: peptide ABC transporter ATP-binding protein [K02031]
AU40_10365: peptide ABC transporter ATP-binding protein [K02032]
AU40_21055: membrane protein insertase YidC [K03217]
secE (AU40_22750): preprotein translocase subunit SecE [K03073]
secG (AU40_17940): preprotein translocase subunit SecG [K03075]
secY (AU40_18690): preprotein translocase subunit SecY [K03076]
yajC (AU40_02200): preprotein translocase subunit YajC [K03210]
secA (AU40_00795): preprotein translocase subunit SecA [K03070; EC 7.4.2.8]
AU40_19505: signal recognition particle-docking protein FtsY [K03110]
AU40_20265: preprotein translocase subunit SecB [K03071]
AU40_14825: signal recognition particle [K03106; EC 3.6.5.4]
